Taurine and hypotaurine metabolism in Clostridium ljungdahlii
Subsystem of Clostridium_39 (cgj-tang/MAMBO_MCMC_run), a genome-scale metabolic model of Clostridium ljungdahlii. It holds 4 reactions and 5 genes.
The model file names no subsystems; reactions are grouped by the subsystem or pathway that their identifiers have in BiGG, VMH, KEGG or MetaCyc, so a group may be only a fragment of its pathway.

- H+ + L-Cysteate <-> CO2 + Taurine in the cytosol_0. 3 Sulfo L alanine carboxy lyase taurine forming (EC 4.1.1.-, 4.1.1.15, 4.1.1.29), encoded by fig|1538.8.peg.3468.
- L-Arginine + Taurine <-> Ornithine + Taurocyamine in the cytosol_0. L-arginine:taurine amidinotransferase (EC 2.1.4.1), encoded by (fig|1538.8.peg.2610) or (fig|1538.8.peg.4017).
- ATP + Acetate <-> ADP + Acetylphosphate in the cytosol_0. ATP:acetate phosphotransferase (EC 2.7.2.1, 2.7.2.15), encoded by fig|1538.8.peg.1246.
- Phosphate + Acetyl-CoA <-> CoA + Acetylphosphate in the cytosol_0. acetyl CoA phosphate acetyltransferase (EC 2.3.1.8), encoded by fig|1538.8.peg.1245.